A KEGG organism pathway
Organism: Pleomorphochaeta caudata JCM 31475 (Prokaryotes > Bacteria > Spirochaetota > Spirochaetales)
The steps and any description are KEGG's general ones. This genome's genes are matched to them by orthology.
Only part of this genome's gene assignments is listed here.

[Reactions]
* Acetaldehyde <=> Acetyl-CoA. Acetaldehyde + CoA + NAD+ <=> Acetyl-CoA + NADH + H+ (R00228, EC 1.2.1.10). Catalysed by acetaldehyde dehydrogenase / alcohol dehydrogenase: adhE (JCM31475_22500).
* 2-(Formamido)-N1-(5'-phosphoribosyl)acetamidine <=> Aminoimidazole ribotide. ATP + 2-(Formamido)-N1-(5'-phosphoribosyl)acetamidine <=> ADP + Orthophosphate + Aminoimidazole ribotide (R04208, EC 6.3.3.1). Catalysed by phosphoribosylformylglycinamidine cyclo-ligase: purM (JCM31475_08980).
* Phosphoenolpyruvate <=> Pyruvate. ATP + Pyruvate <=> ADP + Phosphoenolpyruvate (R00200, EC 2.7.1.40). Catalysed by pyruvate kinase: pyk (JCM31475_27090).
* Uridine <=> alpha-D-Ribose 1-phosphate. Uridine + Orthophosphate <=> Uracil + alpha-D-Ribose 1-phosphate (R01876, EC 2.4.2.3). Catalysed by uridine phosphorylase: udp_1 (JCM31475_18240).
* L-Aspartate <=> 4-Phospho-L-aspartate. ATP + L-Aspartate <=> ADP + 4-Phospho-L-aspartate (R00480, EC 2.7.2.4). Catalysed by bifunctional aspartokinase / homoserine dehydrogenase 1: thrA (JCM31475_21300).
* L-Aspartate 4-semialdehyde <=> L-Homoserine. L-Homoserine + NAD+ <=> L-Aspartate 4-semialdehyde + NADH + H+ (R01773, EC 1.1.1.3). Catalysed by bifunctional aspartokinase / homoserine dehydrogenase 1: thrA.
* L-Aspartate 4-semialdehyde <=> L-Homoserine. L-Homoserine + NADP+ <=> L-Aspartate 4-semialdehyde + NADPH + H+ (R01775, EC 1.1.1.3). Catalysed by bifunctional aspartokinase / homoserine dehydrogenase 1: thrA.
* Deamino-NAD+ <=> NAD+. ATP + Deamino-NAD+ + L-Glutamine + H2O <=> AMP + Diphosphate + NAD+ + L-Glutamate (R00257, EC 6.3.5.1). Catalysed by NAD+ synthase (glutamine-hydrolysing): JCM31475_01160.
* Sedoheptulose 7-phosphate <=> D-glycero-beta-D-manno-Heptose 7-phosphate (R05645, EC 5.3.1.28). Catalysed by D-sedoheptulose 7-phosphate isomerase: gmhA (JCM31475_25810).
* Xanthosine 5'-phosphate <=> GMP. ATP + Xanthosine 5'-phosphate + Ammonia <=> AMP + Diphosphate + GMP (R01230, EC 6.3.5.2). Catalysed by GMP synthase (glutamine-hydrolysing): guaA (JCM31475_00880).
* Xanthosine 5'-phosphate <=> GMP. ATP + Xanthosine 5'-phosphate + L-Glutamine + H2O <=> AMP + Diphosphate + GMP + L-Glutamate (R01231, EC 6.3.5.2). Catalysed by GMP synthase (glutamine-hydrolysing): guaA.
* UDP-alpha-D-galactose <=> UDP-glucose. UDP-glucose <=> UDP-alpha-D-galactose (R00291, EC 5.1.3.2). Catalysed by UDP-glucose 4-epimerase: galE (JCM31475_08260).
* Sedoheptulose 7-phosphate <=> D-glycero-alpha-D-manno-Heptose 7-phosphate (R09769, EC 5.3.1.28). Catalysed by D-sedoheptulose 7-phosphate isomerase: gmhA.
* Starch <=> D-Glucose 1-phosphate. Starch + Orthophosphate <=> Amylose + D-Glucose 1-phosphate (R02111, EC 2.4.1.1). Catalysed by 4-alpha-glucanotransferase: malQ_1 (JCM31475_00030).
* D-Ribose 5-phosphate + D-Glyceraldehyde 3-phosphate + L-Glutamine <=> Pyridoxal phosphate. D-Ribose 5-phosphate + D-Glyceraldehyde 3-phosphate + L-Glutamine <=> Pyridoxal phosphate + L-Glutamate + 3 H2O + Orthophosphate (R10089, EC 4.3.3.6). Catalysed by pyridoxal 5'-phosphate synthase pdxS subunit: pdxS (JCM31475_13420).
* Phosphoenolpyruvate <=> Pyruvate. Nucleoside triphosphate + Pyruvate <=> NDP + Phosphoenolpyruvate (R02320, EC 2.7.1.40). Catalysed by pyruvate kinase: pyk.
* GDP <=> GTP. GTP + Pyruvate <=> GDP + Phosphoenolpyruvate (R00430, EC 2.7.1.40). Catalysed by pyruvate kinase: pyk.
* Guanine <=> GMP. GMP + Diphosphate <=> Guanine + 5-Phospho-alpha-D-ribose 1-diphosphate (R01229, EC 2.4.2.8). Catalysed by hypoxanthine phosphoribosyltransferase: hpt (JCM31475_00200).
* Xanthine <=> Xanthosine 5'-phosphate. Xanthosine 5'-phosphate + Diphosphate <=> Xanthine + 5-Phospho-alpha-D-ribose 1-diphosphate (R02142, EC 2.4.2.8). Catalysed by hypoxanthine phosphoribosyltransferase: hpt.
* Tetrahydrofolate <=> 10-Formyltetrahydrofolate. 10-Formyltetrahydrofolate + H2O <=> Formate + Tetrahydrofolate (R00944, EC 3.5.1.10). Catalysed by formyltetrahydrofolate deformylase: purU (JCM31475_15430).
* dATP <=> dADP. dATP + Pyruvate <=> dADP + Phosphoenolpyruvate (R01138, EC 2.7.1.40). Catalysed by pyruvate kinase: pyk.
* IMP <=> Hypoxanthine. IMP + Diphosphate <=> Hypoxanthine + 5-Phospho-alpha-D-ribose 1-diphosphate (R01132, EC 2.4.2.8). Catalysed by hypoxanthine phosphoribosyltransferase: hpt.
* CMP <=> Cytidine. ATP + Cytidine <=> ADP + CMP (R00513, EC 2.7.1.48). Catalysed by uridine kinase: udk (JCM31475_10640).
* CMP <=> Cytidine. UTP + Cytidine <=> UDP + CMP (R00516). Catalysed by uridine kinase: udk.
* CMP <=> Cytidine. GTP + Cytidine <=> GDP + CMP (R00517, EC 2.7.1.48). Catalysed by uridine kinase: udk.
* CMP <=> Cytidine. dATP + Cytidine <=> dADP + CMP (R01548). Catalysed by uridine kinase: udk.
* CMP <=> Cytidine. dGTP + Cytidine <=> dGDP + CMP (R02091). Catalysed by uridine kinase: udk.
* CMP <=> Cytidine. dCTP + Cytidine <=> dCDP + CMP (R02371). Catalysed by uridine kinase: udk.
* CMP <=> Cytidine. dUTP + Cytidine <=> dUDP + CMP (R02372). Catalysed by uridine kinase: udk.
* UMP <=> Uridine. UTP + Uridine <=> UDP + UMP (R00967). Catalysed by uridine kinase: udk.
* UMP <=> Uridine. GTP + Uridine <=> GDP + UMP (R00968, EC 2.7.1.48). Catalysed by uridine kinase: udk.
* UMP <=> Uridine. ITP + Uridine <=> IDP + UMP (R00970). Catalysed by uridine kinase: udk.
* UMP <=> Uridine. dGTP + Uridine <=> dGDP + UMP (R01880). Catalysed by uridine kinase: udk.
* UMP <=> Uridine. dTTP + Uridine <=> dTDP + UMP (R02097). Catalysed by uridine kinase: udk.
* UMP <=> Uridine. dCTP + Uridine <=> dCDP + UMP (R02327). Catalysed by uridine kinase: udk.
* UMP <=> Uridine. dUTP + Uridine <=> dUDP + UMP (R02332). Catalysed by uridine kinase: udk.
* dGDP <=> dGTP. dGTP + Pyruvate <=> dGDP + Phosphoenolpyruvate (R01858, EC 2.7.1.40). Catalysed by pyruvate kinase: pyk.
* Maltose <=> D-Glucose. Amylose + n D-Glucose <=> n Maltose (R05196, EC 2.4.1.25). Catalysed by 4-alpha-glucanotransferase: malQ_1.
* 3,4-Dihydroxymandelaldehyde <=> 3,4-Dihydroxyphenylethyleneglycol. 3,4-Dihydroxyphenylethyleneglycol + NAD+ <=> 3,4-Dihydroxymandelaldehyde + NADH + H+ (R04880, EC 1.1.1.1). Catalysed by acetaldehyde dehydrogenase / alcohol dehydrogenase: adhE.
* Ethanol <=> Acetaldehyde. Ethanol + NAD+ <=> Acetaldehyde + NADH + H+ (R00754, EC 1.1.1.1). Catalysed by acetaldehyde dehydrogenase / alcohol dehydrogenase: adhE.
* Butanal <=> Butanoyl-CoA. Butanal + CoA + NAD+ <=> Butanoyl-CoA + NADH + H+ (R01172, EC 1.2.1.10). Catalysed by acetaldehyde dehydrogenase / alcohol dehydrogenase: adhE.
* Deoxyuridine <=> Uracil. Deoxyuridine + Orthophosphate <=> Uracil + 2-Deoxy-D-ribose 1-phosphate (R02484, EC 2.4.2.3). Catalysed by uridine phosphorylase: udp_1.
* trans-3-Chloroallyl aldehyde <=> trans-3-Chloro-2-propene-1-ol. trans-3-Chloro-2-propene-1-ol + NAD+ <=> trans-3-Chloroallyl aldehyde + NADH + H+ (R05233, EC 1.1.1.1). Catalysed by acetaldehyde dehydrogenase / alcohol dehydrogenase: adhE.
* cis-3-Chloroallyl aldehyde <=> cis-3-Chloro-2-propene-1-ol. cis-3-Chloro-2-propene-1-ol + NAD+ <=> cis-3-Chloroallyl aldehyde + NADH + H+ (R05234, EC 1.1.1.1). Catalysed by acetaldehyde dehydrogenase / alcohol dehydrogenase: adhE.

The pathway described above: Metabolic pathways - Pleomorphochaeta caudata JCM 31475
KEGG pathway pcah01100
Class: Pathway map
